Carbon fixation in photosynthetic organisms in an organism or community that the file does not name
Subsystem of B. longum H1 (complicatedZ/CGP), a genome-scale metabolic model of an organism or community that the file does not name. It holds 3 reactions and 3 genes.
The model file names no subsystems; reactions are grouped by the subsystem or pathway that their identifiers have in BiGG, VMH, KEGG or MetaCyc, so a group may be only a fragment of its pathway.

- Sedoheptulose 1,7-bisphosphate ⇌ Glycerone-phosphate + D-Erythrose4-phosphate in the cytosol. Sedoheptulose 1,7-bisphosphate D-glyceraldehyde-3-phosphate-lyase (EC 4.1.2.-, 4.1.2.13), encoded by EFNBMFFP_01781.
- D-fructose-6-phosphate + Glyceraldehyde3-phosphate ⇌ D-Xylulose5-phosphate + D-Erythrose4-phosphate in the cytosol. D-Fructose 6-phosphate:D-glyceraldehyde-3-phosphate glycolaldehyde transferase (EC 2.2.1.1), encoded by EFNBMFFP_01134.
- Phosphate + D-fructose-6-phosphate → H2O + Acetylphosphate + D-Erythrose4-phosphate in the cytosol. D-fructose-6-phosphate D-erythrose-4-phosphate-lyase (adding phosphate; acetyl-phosphate-forming) (EC 4.1.2.22), encoded by EFNBMFFP_01870.

Genes: EFNBMFFP_01781, EFNBMFFP_01870, EFNBMFFP_01134